Valine, leucine and isoleucine degradation in an organism or community that the file does not name
Subsystem of MEint10152_SEED_model (celawson87/reverseEcology), a genome-scale metabolic model of an organism or community that the file does not name. It holds 7 reactions and 21 genes.
The model file names no subsystems; reactions are grouped by the subsystem or pathway that their identifiers have in BiGG, VMH, KEGG or MetaCyc, so a group may be only a fragment of its pathway.

- Methacrylyl-CoA + H2O ⇌ (S)-3-Hydroxyisobutyryl-CoA in the cytosol_0. (S)-3-Hydroxyisobutyryl-CoA hydro-lyase (EC 4.2.1.17), encoded by MEint10152_CDS_265 or (MEint10152_CDS_1208 or MEint10152_CDS_165 or MEint10152_CDS_1464 or MEint10152_CDS_832 or MEint10152_CDS_1523 or MEint10152_CDS_1114 or MEint10152_CDS_1546 or MEint10152_CDS_1460).
- H2O + (S)-3-Hydroxyisobutyryl-CoA → H+ + 3-Hydroxyisobutyrate + CoA in the cytosol_0. (S)-3-Hydroxyisobutyryl-CoA hydrolase (EC 3.1.2.4), encoded by MEint10152_CDS_266.
- 2-methyl-3-hydroxy-butyryl-CoA + NAD ⇌ H+ + 2-Methylacetoacetyl-CoA + NADH in the cytosol_0. (2S,3S)-3-hydroxy-2-methylbutanoyl-CoA:NAD+ oxidoreductase (EC 1.1.1.35), encoded by (MEint10152_CDS_1423 or MEint10152_CDS_1170) and MEint10152_CDS_1170.
- Propionyl-CoA + Acetyl-CoA ⇌ 2-Methylacetoacetyl-CoA + CoA in the cytosol_0. Propanoyl-CoA:acetyl-CoA C-acyltransferase (EC 2.3.1.16), encoded by MEint10152_CDS_1774 or MEint10152_CDS_1459 or MEint10152_CDS_269 or MEint10152_CDS_1169 or MEint10152_CDS_201 or MEint10152_CDS_633 or MEint10152_CDS_1102.
- 3-Oxo-2-methylpropanoate + L-Alanine ⇌ L-3-Amino-isobutyrate + Pyruvate in the cytosol_0. L-Alanine:3-oxopropanoate aminotransferase (EC 2.6.1.18), encoded by MEint10152_CDS_1489.
- 2-methyl-3-hydroxy-butyryl-CoA ⇌ H2O + Tiglyl-CoA in the cytosol_0. (2S,3S)-3-Hydroxy-2-methylbutanoyl-CoA hydro-liase (EC 4.2.1.17), encoded by (MEint10152_CDS_1208 or MEint10152_CDS_165 or MEint10152_CDS_1464 or MEint10152_CDS_832 or MEint10152_CDS_1523 or MEint10152_CDS_1114 or MEint10152_CDS_1546 or MEint10152_CDS_1460) or MEint10152_CDS_1170.
- L-methylmalonyl-CoA ⇌ D-methylmalonyl-CoA in the cytosol_0. 2 Methyl 3 oxopropanoyl CoA 2 epimerase (EC 5.1.99.1), encoded by MEint10152_CDS_1775.

Genes: MEint10152_CDS_265, MEint10152_CDS_1208, MEint10152_CDS_165, MEint10152_CDS_1464, MEint10152_CDS_832, MEint10152_CDS_1523, MEint10152_CDS_1114, MEint10152_CDS_1546, MEint10152_CDS_1460, MEint10152_CDS_1423, MEint10152_CDS_1170, MEint10152_CDS_1774, MEint10152_CDS_1459, MEint10152_CDS_269, MEint10152_CDS_1169, MEint10152_CDS_201, MEint10152_CDS_633, MEint10152_CDS_1102, MEint10152_CDS_266, MEint10152_CDS_1489, MEint10152_CDS_1775